A KEGG organism pathway
Organism: Lacticaseibacillus paracasei BD-II (Prokaryotes > Bacteria > Bacilli > Lacticaseibacillus)
Genes are placed on KEGG's reference pathway by orthology. The organism may not use every step.

Reactions:
  L-Tyrosine <=> 3-(4-Hydroxyphenyl)pyruvate. L-Tyrosine + 2-Oxoglutarate <=> 3-(4-Hydroxyphenyl)pyruvate + L-Glutamate (R00734, EC 2.6.1.9). Catalysed by histidinol-phosphate aminotransferase: LCBD_1629, LCBD_1639.
  Succinate semialdehyde => Succinate. Succinate semialdehyde + NAD+ + H2O <=> Succinate + NADH + H+ (R00713, EC 1.2.1.16). Catalysed by succinate-semialdehyde dehydrogenase / glutarate-semialdehyde dehydrogenase: LCBD_2458.
  Succinate semialdehyde => Succinate. Succinate semialdehyde + NADP+ + H2O <=> Succinate + NADPH + H+ (R00714, EC 1.2.1.16, 1.2.1.79). Catalysed by succinate-semialdehyde dehydrogenase / glutarate-semialdehyde dehydrogenase: LCBD_2458.
  3,4-Dihydroxyphenylethyleneglycol <=> 3,4-Dihydroxymandelaldehyde. 3,4-Dihydroxyphenylethyleneglycol + NAD+ <=> 3,4-Dihydroxymandelaldehyde + NADH + H+ (R04880, EC 1.1.1.1). Catalysed by acetaldehyde dehydrogenase / alcohol dehydrogenase: LCBD_0851.

Name of this pathway: Tyrosine metabolism - Lacticaseibacillus paracasei BD-II
KEGG pathway lcs00350
Class: Metabolism > Amino acid metabolism
